A KEGG organism pathway
Organism: Apostichopus japonicus (Japanese sea cucumber) (Eukaryotes > Animals > other Deuterostomes > Echinoderms)
Projected from a reference pathway through KEGG orthologs, so not all of it need apply to this organism.
Only part of this genome's gene assignments is listed here. (part 11 of 11)

[Further reactions]
  5-Hydroxyindoleacetaldehyde <=> 5-Hydroxyindoleacetate. 5-Hydroxyindoleacetaldehyde + NAD+ + H2O <=> 5-Hydroxyindoleacetate + H+ + NADH (R04903, EC 1.2.1.3). Catalysed by aldehyde dehydrogenase (NAD+): 139960405, 139960406, 139969724, 139982342, 139982429, 139982793; aldehyde dehydrogenase family 9 member A1: 139963390, 139963556; aldehyde dehydrogenase family 7 member A1: 139978666.
  5-Hydroxykynurenamine <=> 4,6-Dihydroxyquinoline. 5-Hydroxykynurenamine + H2O + Oxygen <=> 4,6-Dihydroxyquinoline + Ammonia + Hydrogen peroxide + H2O (R04908, EC 1.4.3.4). Catalysed by monoamine oxidase: 139959739, 139960017, 139963716, 139963841, 139963897.
  5-Hydroxykynurenamine <=> 5-Hydroxykynurenine. 5-Hydroxykynurenamine + CO2 <=> 5-Hydroxykynurenine (R04909, EC 4.1.1.28). Catalysed by aromatic-L-amino-acid/L-tryptophan decarboxylase: 139980848.
  Se-Methyl-L-selenocysteine <=> Methaneselenol. Se-Methyl-L-selenocysteine + H2O <=> Pyruvate + Ammonia + Methaneselenol (R09366, EC 4.4.1.1, 4.4.1.13). Catalysed by kynurenine---oxoglutarate transaminase / cysteine-S-conjugate beta-lyase / glutamine---phenylpyruvate transaminase: 139964373; cystathionine gamma-lyase: 139983471.
  L-Selenocystathionine <=> Selenohomocysteine. L-Selenocystathionine + H2O <=> Selenohomocysteine + Ammonia + Pyruvate (R04941, EC 4.4.1.13). Catalysed by kynurenine---oxoglutarate transaminase / cysteine-S-conjugate beta-lyase / glutamine---phenylpyruvate transaminase: 139964373.
  Selenohomocysteine <=> L-Selenomethionine. Selenohomocysteine + 5-Methyltetrahydropteroyltri-L-glutamate <=> L-Selenomethionine + Tetrahydropteroyltri-L-glutamate (R09365, EC 2.1.1.13). Catalysed by 5-methyltetrahydrofolate--homocysteine methyltransferase: 139971052.
  L-Selenomethionine <=> Methaneselenol. L-Selenomethionine + H2O <=> Methaneselenol + Ammonia + 2-Oxobutanoate (R04770, EC 4.4.1.1). Catalysed by cystathionine gamma-lyase: 139983471.
  L-Selenomethionine <=> Selenomethionyl-tRNA(Met). ATP + L-Selenomethionine + tRNA(Met) <=> AMP + Diphosphate + Selenomethionyl-tRNA(Met) (R04773, EC 6.1.1.10). Catalysed by methionyl-tRNA synthetase: 139966445, 139974969.
  D-Urobilinogen <=> Bilirubin beta-diglucuronide. Bilirubin beta-diglucuronide + 2 H2O + 3 Reduced acceptor <=> D-Urobilinogen + 2 D-Glucuronate + 3 Acceptor (R04979, EC 3.2.1.31). Catalysed by beta-glucuronidase: 139981125.
  GA1 <=> GA2. GA1 + H2O <=> GA2 + D-Galactose (R05112, EC 3.2.1.23). Catalysed by beta-galactosidase: 139958619, 139958663.
  GA2 <=> Lactosylceramide. GA2 + H2O <=> Lactosylceramide + N-Acetyl-D-galactosamine (R03492, EC 3.2.1.52). Catalysed by hexosaminidase: 139978303.
  trans-3-Chloroacrylic acid <=> trans-3-Chloroallyl aldehyde. trans-3-Chloroallyl aldehyde + H2O <=> trans-3-Chloroacrylic acid + 2 H+ (R05237, EC 1.2.1.3). Catalysed by aldehyde dehydrogenase (NAD+): 139960405, 139960406, 139969724, 139982342, 139982429, 139982793.
  trans-3-Chloroallyl aldehyde <=> trans-3-Chloro-2-propene-1-ol. trans-3-Chloro-2-propene-1-ol + NAD+ <=> trans-3-Chloroallyl aldehyde + NADH + H+ (R05233, EC 1.1.1.1). Catalysed by S-(hydroxymethyl)glutathione dehydrogenase / alcohol dehydrogenase: 139969052.
  cis-3-Chloroacrylic acid <=> cis-3-Chloroallyl aldehyde. cis-3-Chloroallyl aldehyde + H2O <=> cis-3-Chloroacrylic acid + 2 H+ (R05238, EC 1.2.1.3). Catalysed by aldehyde dehydrogenase (NAD+): 139960405, 139960406, 139969724, 139982342, 139982429, 139982793.
  cis-3-Chloroallyl aldehyde <=> cis-3-Chloro-2-propene-1-ol. cis-3-Chloro-2-propene-1-ol + NAD+ <=> cis-3-Chloroallyl aldehyde + NADH + H+ (R05234, EC 1.1.1.1). Catalysed by S-(hydroxymethyl)glutathione dehydrogenase / alcohol dehydrogenase: 139969052.
  Chloroacetic acid <=> Chloroacetaldehyde. Chloroacetaldehyde + NAD+ + H2O <=> Chloroacetic acid + NADH + H+ (R05286, EC 1.2.1.3). Catalysed by aldehyde dehydrogenase (NAD+): 139960405, 139960406, 139969724, 139982342, 139982429, 139982793.
  1-Phosphatidyl-1D-myo-inositol 3,5-bisphosphate <=> 1-Phosphatidyl-1D-myo-inositol 3-phosphate. ATP + 1-Phosphatidyl-1D-myo-inositol 3-phosphate <=> ADP + 1-Phosphatidyl-1D-myo-inositol 3,5-bisphosphate (R05802, EC 2.7.1.150). Catalysed by 1-phosphatidylinositol-3-phosphate 5-kinase: 139964689.
  Sialyl-Tn antigen <=> Tn antigen. CMP-N-acetylneuraminate + Tn antigen <=> CMP + Sialyl-Tn antigen (R05911, EC 2.4.3.3). Catalysed by alpha-N-acetylgalactosaminide alpha-2,6-sialyltransferase (sialyltransferase 7A): 139961220.
  GT1aalpha <=> GD1a. CMP-N-acetylneuraminate + GD1a <=> CMP + GT1aalpha (R05945). Catalysed by N-acetylgalactosaminide alpha-2,6-sialyltransferase (sialyltransferase 7F): 139985156.
  GQ1balpha <=> GT1b. CMP-N-acetylneuraminate + GT1b <=> CMP + GQ1balpha (R05951). Catalysed by N-acetylgalactosaminide alpha-2,6-sialyltransferase (sialyltransferase 7F): 139985156.
  GD1a <=> GM1b. CMP-N-acetylneuraminate + GM1b <=> CMP + GD1a (R05959, EC 2.4.3.7). Catalysed by N-acetylgalactosaminide alpha-2,6-sialyltransferase (sialyltransferase 7C): 139964309, 139979354, 139985129; N-acetylgalactosaminide alpha-2,6-sialyltransferase (sialyltransferase 7D): 139954607, 139959553, 139964810, 139979366; N-acetylgalactosaminide alpha-2,6-sialyltransferase (sialyltransferase 7E): 139980054, 139980251, 139985205; N-acetylgalactosaminide alpha-2,6-sialyltransferase (sialyltransferase 7F): 139985156.
  Forssman antigen <=> Globoside. H2O + Forssman antigen <=> N-Acetyl-D-galactosamine + Globoside (R05966, EC 3.2.1.49). Catalysed by alpha-N-acetylgalactosaminidase: 139979989, 139980030.
  Sialyl-3-paragloboside <=> IV3NeuAc,III3Fuc-nLc4Cer. GDP-L-fucose + Sialyl-3-paragloboside <=> GDP + IV3NeuAc,III3Fuc-nLc4Cer (R06075, EC 2.4.1.65, 2.4.1.-). Catalysed by galactoside 3(4)-fucosyltransferase 3: 139959807, 139983054; galactoside alpha-1,3-fucosyltransferase 4: 139982569, 139982578, 139982592, 139982599; galactoside alpha-1,3-fucosyltransferase 6: 139982048; galactoside alpha-1,3-fucosyltransferase 7: 139966148.
  Fuc-Lc4Cer <=> Lc4Cer. GDP-L-fucose + Lc4Cer <=> GDP + Fuc-Lc4Cer (R06155, EC 2.4.1.65). Catalysed by galactoside 3(4)-fucosyltransferase 3: 139959807, 139983054.
  Type IA glycolipid <=> ALeb glycolipid. GDP-L-fucose + Type IA glycolipid <=> GDP + ALeb glycolipid (R06162, EC 2.4.1.65). Catalysed by galactoside 3(4)-fucosyltransferase 3: 139959807, 139983054.
  L-Allothreonine <=> Glycine. L-Allothreonine <=> Glycine + Acetaldehyde (R06171, EC 4.1.2.48). Catalysed by threonine aldolase: 139959696.
  20-HETE <=> Arachidonate. Arachidonate + [Reduced NADPH---hemoprotein reductase] + Oxygen <=> 20-HETE + [Oxidized NADPH---hemoprotein reductase] + H2O (R07041, EC 1.14.14.80). Catalysed by long-chain fatty acid omega-monooxygenase: 139960931, 139965395, 139984447.
  11H-14,15-EETA <=> 15(S)-HPETE. 15(S)-HPETE <=> 11H-14,15-EETA (R07043, EC 1.14.14.1). Catalysed by cytochrome P450 family 2 subfamily C: 139973304; cytochrome P450 family 2 subfamily J: 139960925, 139961544, 139970394, 139973525, 139974332, 139974964, 139984149, 139984637, 139984798.
  15(S)-HPETE <=> (15S)-15-Hydroxy-5,8,11-cis-13-trans-eicosatetraenoate. 2 Glutathione + 15(S)-HPETE <=> Glutathione disulfide + (15S)-15-Hydroxy-5,8,11-cis-13-trans-eicosatetraenoate + H2O (R07035, EC 1.11.1.12). Catalysed by phospholipid-hydroperoxide glutathione peroxidase: 139957565.
  15(S)-HPETE <=> 15H-11,12-EETA (R07042, EC 1.14.14.1). Catalysed by cytochrome P450 family 2 subfamily C: 139973304; cytochrome P450 family 2 subfamily J: 139960925, 139961544, 139970394, 139973525, 139974332, 139974964, 139984149, 139984637, 139984798.
  15H-11,12-EETA <=> 11,12,15-THETA. 15H-11,12-EETA + H2O <=> 11,12,15-THETA (R07044, EC 1.14.14.1). Catalysed by cytochrome P450 family 2 subfamily J: 139960925, 139961544, 139970394, 139973525, 139974332, 139974964, 139984149, 139984637, 139984798.
  11H-14,15-EETA <=> 11,14,15-THETA. 11H-14,15-EETA + H2O <=> 11,14,15-THETA (R07045, EC 1.14.14.1). Catalysed by cytochrome P450 family 2 subfamily J: 139960925, 139961544, 139970394, 139973525, 139974332, 139974964, 139984149, 139984637, 139984798.
  19(S)-HETE <=> Arachidonate. Arachidonate + [Reduced NADPH---hemoprotein reductase] + Oxygen <=> 19(S)-HETE + [Oxidized NADPH---hemoprotein reductase] + H2O (R07046, EC 1.14.14.1, 1.14.14.80). Catalysed by cytochrome P450 family 2 subfamily J: 139960925, 139961544, 139970394, 139973525, 139974332, 139974964, 139984149, 139984637, 139984798; long-chain fatty acid omega-monooxygenase: 139960931, 139965395, 139984447.
  9(10)-EpOME <=> Linoleate. Linoleate + Oxygen + NADPH + H+ <=> 9(10)-EpOME + NADP+ + H2O (R07055, EC 1.14.14.1). Catalysed by cytochrome P450 family 2 subfamily C: 139973304; cytochrome P450 family 2 subfamily J: 139960925, 139961544, 139970394, 139973525, 139974332, 139974964, 139984149, 139984637, 139984798; cytochrome P450 family 3 subfamily A: 139962994, 139962995, 139964628, 139964629, 139964630, 139964951, 139964982, 139969670, 139970690, 139971617, 139971619.
  12(13)-EpOME <=> Linoleate. Linoleate + Oxygen + NADPH + H+ <=> 12(13)-EpOME + NADP+ + H2O (R07056, EC 1.14.14.1). Catalysed by cytochrome P450 family 2 subfamily C: 139973304; cytochrome P450 family 2 subfamily J: 139960925, 139961544, 139970394, 139973525, 139974332, 139974964, 139984149, 139984637, 139984798; cytochrome P450 family 3 subfamily A: 139962994, 139962995, 139964628, 139964629, 139964630, 139964951, 139964982, 139969670, 139970690, 139971617, 139971619.
  1-(1-Alkenyl)-sn-glycero-3-phosphoethanolamine <=> O-1-Alk-1-enyl-2-acyl-sn-glycero-3-phosphoethanolamine. O-1-Alk-1-enyl-2-acyl-sn-glycero-3-phosphoethanolamine + H2O <=> 1-(1-Alkenyl)-sn-glycero-3-phosphoethanolamine + Carboxylate (R07379, EC 3.1.1.4). Catalysed by secretory phospholipase A2: 139957237, 139963722, 139963859, 139973434, 139975572, 139975805, 139975816, 139975955, 139978660, 139978938, 139979344; phospholipase B1, membrane-associated: 139970554; calcium-independent phospholipase A2: 139959418, 139960194, 139960646, 139981129.
  1-(1-Alkenyl)-sn-glycero-3-phosphoethanolamine <=> 1-(1-Alkenyl)-sn-glycero-3-phosphate. 1-(1-Alkenyl)-sn-glycero-3-phosphoethanolamine + H2O <=> 1-(1-Alkenyl)-sn-glycero-3-phosphate + Ethanolamine (R07388, EC 3.1.4.39). Catalysed by lysophospholipase D: 139980667.
  9-cis-Retinol <=> 9-cis-Retinal. 9-cis-Retinol + NADP+ <=> 9-cis-Retinal + NADPH + H+ (R08383, EC 1.1.1.-). Catalysed by dehydrogenase/reductase SDR family member 4: 139958743, 139965445, 139972928; retinol dehydrogenase 12: 139966322, 139966349, 139970801, 139971787, 139980579, 139981046, 139981269, 139981270, 139981684.
  Allopregnanolone <=> 5alpha-Pregnane-3alpha,17alpha-diol-20-one. Allopregnanolone + [Reduced NADPH---hemoprotein reductase] + Oxygen <=> 5alpha-Pregnane-3alpha,17alpha-diol-20-one + [Oxidized NADPH---hemoprotein reductase] + H2O (R13213, EC 1.14.14.19). Catalysed by steroid 17alpha-monooxygenase / 17alpha-hydroxyprogesterone deacetylase: 139958664, 139973573, 139974391.
  N-Acetyl-D-galactosamine <=> N-Acetyl-alpha-D-galactosamine 1-phosphate. N-Acetyl-D-galactosamine + ATP <=> N-Acetyl-alpha-D-galactosamine 1-phosphate + ADP (R08967, EC 2.7.1.157). Catalysed by N-acetylgalactosamine kinase: 139978826.
  Prostaglandin F2alpha <=> Prostaglandin H2. Thioredoxin + Prostaglandin H2 <=> Thioredoxin disulfide + Prostaglandin F2alpha (R09506, EC 1.11.1.20). Catalysed by prostamide/prostaglandin F2alpha synthase: 139973446.
  Phosphatidylinositol-3,4,5-trisphosphate <=> 1-Phosphatidyl-1D-myo-inositol 3,4-bisphosphate. Phosphatidylinositol-3,4,5-trisphosphate + H2O <=> 1-Phosphatidyl-1D-myo-inositol 3,4-bisphosphate + Orthophosphate (R09827, EC 3.1.3.36, 3.1.3.86). Catalysed by inositol polyphosphate 5-phosphatase INPP5B/F: 139962885, 139979766, 139979767; phosphatidylinositol-3,4,5-trisphosphate 5-phosphatase 2: 139974882; inositol polyphosphate 5-phosphatase INPP5E: 139963542; synaptojanin: 139982576.
  Leukotriene C4 <=> Leukotriene D4. Leukotriene C4 + H2O <=> Leukotriene D4 + L-Glutamate (R09875, EC 3.4.19.14). Catalysed by gamma-glutamyltranspeptidase / glutathione hydrolase / leukotriene-C4 hydrolase: 139972030.
  1D-chiro-Inositol <=> 1-Keto-D-chiro-inositol. 1D-chiro-Inositol + NAD+ <=> 1-Keto-D-chiro-inositol + NADH + H+ (R09951, EC 1.1.1.369). Catalysed by myo-inositol 2-dehydrogenase / D-chiro-inositol 1-dehydrogenase: 139973841, 139976255, 139976314.
  2,3-Epoxymenaquinone <=> Menaquinol. 2,3-Epoxymenaquinone + Gla protein + H2O <=> Menaquinol + Gla protein precursor + CO2 + Oxygen (R09991, EC 4.1.1.90). Catalysed by vitamin K-dependent gamma-carboxylase: 139968624.
  2,3-Epoxymenaquinone <=> Menaquinone. 2,3-Epoxymenaquinone + Dithiothreitol <=> Menaquinone + Oxidized dithiothreitol + H2O (R09992, EC 1.17.4.4). Catalysed by vitamin-K-epoxide reductase (warfarin-sensitive): 139981145.
  Linamarin <=> Acetone cyanohydrin. Linamarin + H2O <=> Acetone cyanohydrin + beta-D-Glucose (R10040, EC 3.2.1.21). Catalysed by beta-glucosidase: 139978617; beta-glucosidase: 139962992.
  N-Acetylaspartylglutamylglutamate <=> N-Acetylaspartylglutamate. N-Acetylaspartylglutamylglutamate + H2O <=> N-Acetylaspartylglutamate + L-Glutamate (R10688, EC 3.4.17.21). Catalysed by glutamate carboxypeptidase II (folate hydrolase 1): 139961613.
  N-Acetylaspartylglutamate <=> N-Acetyl-L-aspartate. N-Acetylaspartylglutamate + H2O <=> N-Acetyl-L-aspartate + L-Glutamate (R10687, EC 3.4.17.21). Catalysed by glutamate carboxypeptidase II (folate hydrolase 1): 139961613.
  Very-long-chain (3R)-3-hydroxyacyl-CoA <=> Very-long-chain 3-oxoacyl-CoA. Very-long-chain (3R)-3-hydroxyacyl-CoA + NADP+ <=> Very-long-chain 3-oxoacyl-CoA + NADPH + H+ (R10826, EC 1.1.1.330). Catalysed by 17beta-estradiol 17-dehydrogenase / very-long-chain 3-oxoacyl-CoA reductase: 139983661.
  Very-long-chain (3R)-3-hydroxyacyl-CoA <=> Very-long-chain trans-2,3-dehydroacyl-CoA. Very-long-chain (3R)-3-hydroxyacyl-CoA <=> Very-long-chain trans-2,3-dehydroacyl-CoA + H2O (R10827, EC 4.2.1.134). Catalysed by very-long-chain (3R)-3-hydroxyacyl-CoA dehydratase: 139979240, 139984369.
  1-Phosphatidyl-1D-myo-inositol 3,5-bisphosphate <=> 1-Phosphatidyl-1D-myo-inositol 5-phosphate. 1-Phosphatidyl-1D-myo-inositol 3,5-bisphosphate + H2O <=> 1-Phosphatidyl-1D-myo-inositol 5-phosphate + Orthophosphate (R10928, EC 3.1.3.95). Catalysed by myotubularin-related protein 1/2: 139980304; myotubularin-related protein 3/4: 139980602; myotubularin-related protein 6/7/8: 139979403; myotubularin-related protein 14: 139961940.
  1-Phosphatidyl-1D-myo-inositol 5-phosphate <=> 1-Phosphatidyl-D-myo-inositol 4,5-bisphosphate. ATP + 1-Phosphatidyl-1D-myo-inositol 5-phosphate <=> ADP + 1-Phosphatidyl-D-myo-inositol 4,5-bisphosphate (R05803, EC 2.7.1.149). Catalysed by 1-phosphatidylinositol-5-phosphate 4-kinase: 139958623.
  (S)-2-Aminobutanoate <=> 2-Oxobutanoate. (S)-2-Aminobutanoate + 2-Oxoglutarate <=> 2-Oxobutanoate + L-Glutamate (R10991, EC 2.6.1.42). Catalysed by branched-chain amino acid aminotransferase: 139969353, 139969374, 139969524.
  (S)-2-Aminobutanoate <=> 2-Oxobutanoate. L-Alanine + 2-Oxobutanoate <=> Pyruvate + (S)-2-Aminobutanoate (R10992, EC 2.6.1.44). Catalysed by alanine-glyoxylate transaminase / (R)-3-amino-2-methylpropionate-pyruvate transaminase: 139959343, 139965034.
  (S)-2-Aminobutanoate <=> gamma-L-Glutamyl-L-2-aminobutyrate. ATP + L-Glutamate + (S)-2-Aminobutanoate <=> ADP + Orthophosphate + gamma-L-Glutamyl-L-2-aminobutyrate (R10993, EC 6.3.2.2). Catalysed by glutamate---cysteine ligase catalytic subunit: 139976826, 139977989, 139984185.
  gamma-L-Glutamyl-L-2-aminobutyrate <=> Ophthalmate. ATP + gamma-L-Glutamyl-L-2-aminobutyrate + Glycine <=> ADP + Orthophosphate + Ophthalmate (R10994, EC 6.3.2.3). Catalysed by glutathione synthase: 139965364.
  Isomaltose <=> D-Glucose. Isomaltose + H2O <=> alpha-D-Glucose + D-Glucose (R01718, EC 3.2.1.10). Catalysed by sucrase-isomaltase: 139975007.
  1-Phosphatidyl-1D-myo-inositol 3,5-bisphosphate <=> 1-Phosphatidyl-1D-myo-inositol 3-phosphate. 1-Phosphatidyl-1D-myo-inositol 3,5-bisphosphate + H2O <=> 1-Phosphatidyl-1D-myo-inositol 3-phosphate + Orthophosphate (R12124, EC 3.1.3.-). Catalysed by phosphatidylinositol 3,5-bisphosphate 5-phosphatase: 139962455.
  Polyprenol <=> Dolichol. Dolichol + NADP+ <=> Polyprenol + NADPH + H+ (R12299, EC 1.3.1.94). Catalysed by 3-oxo-5-alpha-steroid 4-dehydrogenase 3 / polyprenol reductase: 139979918.
  Dolichol <=> Dolichyl phosphate. CTP + Dolichol <=> CDP + Dolichyl phosphate (R01018, EC 2.7.1.108). Catalysed by dolichol kinase: 139978342.
  Dolichal <=> ditrans,polycis-Polyprenal. Dolichal + NADP+ <=> ditrans,polycis-Polyprenal + NADPH + H+ (R13444, EC 1.3.1.94). Catalysed by 3-oxo-5-alpha-steroid 4-dehydrogenase 3 / polyprenol reductase: 139979918.
  C22972 <=> C22966 + Hexadecanoic acid. C22972 + H2O <=> C22966 + Hexadecanoic acid (R12687, EC 3.-.-.-). Catalysed by GPI inositol-deacylase: 139959709.
  C22966 <=> C22967. C22966 + H2O <=> C22967 + Unsaturated fatty acid (R13395, EC 3.1.1.-). Catalysed by post-GPI attachment to proteins factor 3: 139958779.
  Daidzin <=> Daidzein. Daidzin + H2O <=> Daidzein + beta-D-Glucose (R13051, EC 3.2.1.21). Catalysed by beta-glucosidase: 139978617; beta-glucosidase: 139962992.
  Type II A antigen <=> III3,IV2Fuca,IV3GalNAca-nLc4-Cer. Type II A antigen + GDP-L-fucose <=> III3,IV2Fuca,IV3GalNAca-nLc4-Cer + GDP (R13173, EC 2.4.1.65). Catalysed by galactoside 3(4)-fucosyltransferase 3: 139959807, 139983054.
  5alpha-Pregnane-3,20-dione <=> 5alpha-Pregnan-17alpha-ol-3,20-dione. 5alpha-Pregnane-3,20-dione + [Reduced NADPH---hemoprotein reductase] + Oxygen <=> 5alpha-Pregnan-17alpha-ol-3,20-dione + [Oxidized NADPH---hemoprotein reductase] + H2O (R13212, EC 1.14.14.19). Catalysed by steroid 17alpha-monooxygenase / 17alpha-hydroxyprogesterone deacetylase: 139958664, 139973573, 139974391.
  21-Deoxycortisol <=> 11beta-Hydroxyandrost-4-ene-3,17-dione. 21-Deoxycortisol + [Reduced NADPH---hemoprotein reductase] + Oxygen <=> 11beta-Hydroxyandrost-4-ene-3,17-dione + Acetate + [Oxidized NADPH---hemoprotein reductase] + H2O (R13460, EC 1.14.14.32). Catalysed by steroid 17alpha-monooxygenase / 17alpha-hydroxyprogesterone deacetylase: 139958664, 139973573, 139974391.
  Acyl-[acyl-carrier protein] + Malonyl-[acyl-carrier protein] <=> 3-Oxoacyl-[acyl-carrier protein] + CO2 + Acyl-carrier protein (R02768, EC 2.3.1.179). Catalysed by 3-oxoacyl-[acyl-carrier-protein] synthase II: 139959939, 139960108, 139960854, 139971398, 139975834, 139976464, 139976872, 139980305, 139980686.

[Other genes on the map]
  139961565: cytochrome b-c1 complex subunit Rieske, mitochondrial-like [K00411; EC 7.1.1.8]
  139965204: ubiquinol-cytochrome c reductase cytochrome b subunit [K00412]
  CYTB (7802877): ubiquinol-cytochrome c reductase cytochrome b subunit [K00412]
  139961240: ubiquinol-cytochrome c reductase cytochrome c1 subunit [K00413]
  139959993: ubiquinol-cytochrome c reductase core subunit 2 [K00415]
  139976275: ubiquinol-cytochrome c reductase subunit 6 [K00416]
  139968757: cytochrome b-c1 complex subunit 7-like [K00417]
  139979905: ubiquinol-cytochrome c reductase subunit 8 [K00418]
  139963423: stearoyl-CoA desaturase 5-like [K00507; EC 1.14.19.1]
  139963424: stearoyl-CoA desaturase 5-like [K00507; EC 1.14.19.1]
  139963425: stearoyl-CoA desaturase 5-like [K00507; EC 1.14.19.1]
  139963429: stearoyl-CoA desaturase 5-like isoform X1 [K00507; EC 1.14.19.1]
  139963430: stearoyl-CoA desaturase 5-like [K00507; EC 1.14.19.1]
  139963435: stearoyl-CoA desaturase 5-like [K00507; EC 1.14.19.1]
  139968874: acyl-CoA desaturase-like [K00507; EC 1.14.19.1]
  139976475: D-glucuronyl C5-epimerase B-like isoform X1 [K01793; EC 5.1.3.17]
  ATP6 (7802871): F-type H+-transporting ATPase subunit a [K02126]
  139965828: F-type H+-transporting ATPase subunit b [K02127]
  139966127: F-type H+-transporting ATPase subunit c [K02128]
  139960718: F-type H+-transporting ATPase subunit f [K02130]
  139977497: F-type H+-transporting ATPase subunit 6 [K02131]
  139978612: F-type H+-transporting ATPase subunit alpha [K02132]
  139959051: ATP synthase subunit beta, mitochondrial-like [K02133; EC 7.1.2.2]
  139976267: F-type H+-transporting ATPase subunit delta [K02134]
  139962162: F-type H+-transporting ATPase subunit gamma [K02136]
  139963130: F-type H+-transporting ATPase subunit O [K02137]
  139960600: F-type H+-transporting ATPase subunit d [K02138]
  139976797: F-type H+-transporting ATPase subunit g [K02140]
  139984259: V-type H+-transporting ATPase subunit H [K02144]
  139976896: V-type proton ATPase catalytic subunit A-like [K02145; EC 7.1.2.2]
  139965268: V-type H+-transporting ATPase subunit d [K02146]
  139967313: V-type proton ATPase subunit B [K02147]
  139983657: V-type H+-transporting ATPase subunit C [K02148]
  139972044: V-type H+-transporting ATPase subunit D [K02149]
  139971111: V-type H+-transporting ATPase subunit E [K02150]
  139966215: V-type H+-transporting ATPase subunit F [K02151]
  139964079: V-type H+-transporting ATPase subunit G [K02152]
  139968059: V-type H+-transporting ATPase subunit e [K02153]
  139963688: V-type proton ATPase 116 kDa subunit a 1-like isoform X1 [K02154]
  139963973: V-type proton ATPase 116 kDa subunit a 1-like [K02154]
  139964200: V-type proton ATPase 116 kDa subunit a 1-like isoform X1 [K02154]
  139966840: V-type proton ATPase 116 kDa subunit a 1-like isoform X1 [K02154]
  139979789: V-type H+-transporting ATPase 16kDa proteolipid subunit [K02155]
  COX1 (7802880): (RefSeq) cytochrome c oxidase subunit I [K02256; EC 7.1.1.9]
  139960035: cytochrome c oxidase assembly protein subunit 11 [K02258]
  COX3 (7802872): cytochrome c oxidase subunit 3 [K02262]
  139961233: cytochrome c oxidase subunit 4 [K02263]
  139978525: cytochrome c oxidase subunit 5a [K02264]
  139974331: cytochrome c oxidase subunit 5b [K02265]
  139981399: cytochrome c oxidase subunit 6a [K02266]
  139959811: cytochrome c oxidase subunit 6b [K02267]
  139973201: cytochrome c oxidase subunit 6c [K02268]
  139968130: fucose mutarotase-like isoform X1 [K02431; EC 5.1.3.29]
  139979529: glucosamine-6-phosphate deaminase 2-like [K02564; EC 3.5.99.6]
  139968680: bifunctional heparan sulfate N-deacetylase/N-sulfotransferase 4-like [K02577; EC 3.5.1.-, 2.8.2.8]
  139976509: MFS transporter, PAT family, solute carrier family 33 (acetyl-CoA transportor), member 1 [K03372; EC 2.3.1.-]
  139956702: V-type H+-transporting ATPase 21kDa proteolipid subunit [K03661]
  139960823: V-type H+-transporting ATPase S1 subunit [K03662]
  139980850: probable NADH dehydrogenase [K03885; EC 1.6.5.9]
  139978753: NADH dehydrogenase (ubiquinone) Fe-S protein 4 [K03937]
  139974371: NADH dehydrogenase (ubiquinone) Fe-S protein 5 [K03938]
  139965722: NADH dehydrogenase (ubiquinone) Fe-S protein 6 [K03939]
  139980123: NADH dehydrogenase (ubiquinone) 1 alpha subcomplex subunit 2 [K03946]
  139960201: NADH dehydrogenase (ubiquinone) 1 alpha subcomplex subunit 3 [K03947]
  139966066: NADH dehydrogenase (ubiquinone) 1 alpha subcomplex subunit 4 [K03948]
  139961250: NADH dehydrogenase (ubiquinone) 1 alpha subcomplex subunit 5 [K03949]
  139959573: NADH dehydrogenase (ubiquinone) 1 alpha subcomplex subunit 6 [K03950]
  139978837: NADH dehydrogenase [ubiquinone] 1 alpha subcomplex subunit 7-like [K03951]
  139966360: NADH dehydrogenase (ubiquinone) 1 alpha subcomplex subunit 8 [K03952]
  139969783: NADH dehydrogenase (ubiquinone) 1 alpha subcomplex subunit 9 [K03953]
  139958963: NADH dehydrogenase (ubiquinone) 1 alpha subcomplex subunit 10 [K03954]
  139960173: NADH dehydrogenase (ubiquinone) 1 alpha/beta subcomplex 1, acyl-carrier protein [K03955]
  139975647: NADH dehydrogenase (ubiquinone) 1 alpha subcomplex subunit 11 [K03956]
  139969322: NADH dehydrogenase (ubiquinone) 1 beta subcomplex subunit 2 [K03958]
  139964515: NADH dehydrogenase (ubiquinone) 1 beta subcomplex subunit 3 [K03959]
  139962594: NADH dehydrogenase (ubiquinone) 1 beta subcomplex subunit 4 [K03960]
  139976042: NADH dehydrogenase (ubiquinone) 1 beta subcomplex subunit 5 [K03961]
  139956514: NADH dehydrogenase (ubiquinone) 1 beta subcomplex subunit 6 [K03962]
  139979558: NADH dehydrogenase (ubiquinone) 1 beta subcomplex subunit 7 [K03963]
  139959329: NADH dehydrogenase (ubiquinone) 1 beta subcomplex subunit 8 [K03964]
  139961947: NADH dehydrogenase (ubiquinone) 1 beta subcomplex subunit 9 [K03965]
  139959598: NADH dehydrogenase (ubiquinone) 1 beta subcomplex subunit 10 [K03966]
  139967304: GPI-anchor transamidase subunit GAA1 [K05289]
  139964310: GPI-anchor transamidase subunit K [K05290]
  139980666: GPI-anchor transamidase subunit S [K05291]
  139965392: GPI-anchor transamidase subunit T [K05292]
  139965709: GPI-anchor transamidase subunit U [K05293]
  139964741: carbohydrate sulfotransferase 13-like isoform X1 [K09672; EC 2.8.2.-]
  139969091: carbohydrate sulfotransferase 11-like [K09672; EC 2.8.2.-]
  139972124: carbohydrate sulfotransferase 11-like isoform X1 [K09672; EC 2.8.2.-]
  139974174: carbohydrate sulfotransferase 11-like [K09672; EC 2.8.2.-]
  139978521: carbohydrate sulfotransferase 11-like [K09672; EC 2.8.2.-]
  139982593: carbohydrate sulfotransferase 11-like isoform X1 [K09672; EC 2.8.2.-]
  139971820: carbohydrate sulfotransferase 11-like [K09674; EC 2.8.2.-]
  139971947: carbohydrate sulfotransferase 10-like isoform X1 [K09674; EC 2.8.2.-]
  139973953: carbohydrate sulfotransferase 10-like isoform X1 [K09674; EC 2.8.2.-]
  139974101: carbohydrate sulfotransferase 11-like [K09674; EC 2.8.2.-]
  139974250: carbohydrate sulfotransferase 10-like [K09674; EC 2.8.2.-]
  139960966: NADH dehydrogenase (ubiquinone) 1 beta subcomplex subunit 11 [K11351]
  139960840: NADH dehydrogenase (ubiquinone) 1 alpha subcomplex subunit 12 [K11352]
  139978688: NADH dehydrogenase (ubiquinone) 1 alpha subcomplex subunit 13 [K11353]
  139961946: 6-phosphofructo-2-kinase/fructose-2, 6-bisphosphatase 1-like isoform X1 [K19028; EC 2.7.1.105, 3.1.3.46]
  139967936: oxaloacetate tautomerase fahd2, mitochondrial-like [K29029; EC 5.3.2.2]

Name of this pathway: Metabolic pathways - Apostichopus japonicus (Japanese sea cucumber)
KEGG pathway ajj01100

[Modules complete in this genome]
  Serine biosynthesis, glycerate-3P => serine (M00020)
  GABA (gamma-Aminobutyrate) shunt (M00027)
  C10-C20 isoprenoid biosynthesis, non-plant eukaryotes (M00367)
  Methionine degradation (M00035)
  Ascorbate biosynthesis, animals, glucose-1P => ascorbate (M00129)
  Pyrimidine degradation, uracil => beta-alanine, thymine => 3-aminoisobutanoate (M00046)
  De novo purine biosynthesis, PRPP + glutamine => IMP (M00048)
  Adenine ribonucleotide biosynthesis, IMP => ADP,ATP (M00049)
  Guanine ribonucleotide biosynthesis, IMP => GDP,GTP (M00050)
  Pyrimidine ribonucleotide biosynthesis, UMP => UDP/UTP,CDP/CTP (M00052)
  Inositol phosphate metabolism, PI=> PIP2 => Ins(1,4,5)P3 => Ins(1,3,4,5)P4 (M00130)
  Inositol phosphate metabolism, Ins(1,3,4,5)P4 => Ins(1,3,4)P3 => myo-inositol (M00131)
  Lysine degradation, lysine => saccharopine => acetoacetyl-CoA (M00032)
  Deoxyribonucleotide biosynthesis, ADP/GDP/CDP/UDP => dATP/dGTP/dCTP/dUTP (M00053)
  Leucine degradation, leucine => acetoacetate + acetyl-CoA (M00036)
  beta-Oxidation, acyl-CoA synthesis (M00086)
  GABA biosynthesis, eukaryotes, putrescine => GABA (M00135)
  Lactosylceramide biosynthesis (M00066)
  C1-unit interconversion, eukaryotes (M00141)
  NADH:ubiquinone oxidoreductase, mitochondria (M00142)
  N-glycan precursor biosynthesis (M00055)
  Glycosaminoglycan biosynthesis, linkage tetrasaccharide (M00057)
  Glycosaminoglycan biosynthesis, chondroitin sulfate backbone (M00058)
  Glycosaminoglycan biosynthesis, heparan sulfate backbone (M00059)
  Cysteine biosynthesis, homocysteine + serine => cysteine (M00338)
  Tyrosine degradation, tyrosine => homogentisate (M00044)
  Histidine degradation, histidine => N-formiminoglutamate => glutamate (M00045)
  Creatine pathway (M00047)
  NADH dehydrogenase (ubiquinone) Fe-S protein/flavoprotein complex, mitochondria (M00143)
  Succinate dehydrogenase (ubiquinone) (M00148)
  Citrate cycle, first carbon oxidation, oxaloacetate => 2-oxoglutarate (M00010)
  Citrate cycle, second carbon oxidation, 2-oxoglutarate => oxaloacetate (M00011)
  Glycolysis, core module involving three-carbon compounds (M00002)
  Gluconeogenesis, oxaloacetate => fructose-6P (M00003)
  Pentose phosphate pathway (Pentose phosphate cycle) (M00004)
  PRPP biosynthesis, ribose-5P => PRPP (M00005)
  Pentose phosphate pathway, oxidative phase, glucose-6P => ribulose-5P (M00006)
  Glycolysis (Embden-Meyerhof pathway), glucose => pyruvate (M00001)
  Fatty acid elongation in endoplasmic reticulum (M00415)
  Pentose phosphate pathway, non-oxidative phase, fructose-6P => ribose-5P (M00007)
  Citrate cycle (TCA cycle, Krebs cycle) (M00009)
  Cholecalciferol biosynthesis (M00103)
  Glucuronate pathway (uronate pathway) (M00014)
  Proline biosynthesis, glutamate => proline (M00015)
  Coenzyme A biosynthesis, pantothenate => CoA (M00120)
  C5 isoprenoid biosynthesis, mevalonate pathway (M00095)
  Acylglycerol degradation (M00098)
  Sphingosine biosynthesis (M00099)
  Sphingosine degradation (M00100)
  Propanoyl-CoA metabolism, propanoyl-CoA => succinyl-CoA (M00741)
  Cytochrome bc1 complex respiratory unit (M00151)
  UDP-Glc biosynthesis, Glc => UDP-Glc (M00549)
  Betaine biosynthesis, choline => betaine (M00555)
  Glycine cleavage system (M00621)
  Galactose degradation, Leloir pathway, galactose => alpha-D-glucose-1P (M00632)
  UDP-Gal biosynthesis, Gal => UDP-Gal (M00554)
  Sulfoglycolipids biosynthesis, ceramide/1-alkyl-2-acylglycerol => sulfatide/seminolipid (M00067)
  N-glycosylation by oligosaccharyltransferase (M00072)
  N-glycan precursor trimming (M00073)
  Dermatan sulfate degradation (M00076)
  Chondroitin sulfate degradation (M00077)
  V-type ATPase, eukaryotes (M00160)
  Heparan sulfate degradation (M00078)
  Keratan sulfate degradation (M00079)
  Fatty acid biosynthesis, initiation (M00082)
  Fatty acid biosynthesis, elongation (M00083)
  Pyruvate oxidation, pyruvate => acetyl-CoA (M00307)
  Fatty acid elongation in mitochondria (M00085)
  beta-Oxidation (M00087)
  Triacylglycerol biosynthesis (M00089)
  Phosphatidylcholine (PC) biosynthesis, choline => PC (M00090)
  Phosphatidylcholine (PC) biosynthesis, PE => PC (M00091)
  Phosphatidylethanolamine (PE) biosynthesis, ethanolamine => PE (M00092)
  Ceramide biosynthesis (M00094)
  beta-Oxidation, peroxisome, VLCFA (M00861)
  Heme biosynthesis, animals and fungi, glycine => heme (M00868)
  Tetrahydrobiopterin biosynthesis, GTP => BH4 (M00842)
  Arginine biosynthesis, ornithine => arginine (M00844)
  Glycogen degradation, glycogen => glucose-6P (M00855)
  Glycogen biosynthesis, glucose-1P => glycogen/starch (M00854)
  Lipoic acid biosynthesis, eukaryotes, octanoyl-ACP => dihydrolipoyl-H (M00882)
  Lipoic acid biosynthesis, animals and bacteria, octanoyl-ACP => dihydrolipoyl-H => dihydrolipoyl-E2 (M00883)
  Molybdenum cofactor biosynthesis, GTP => molybdenum cofactor (M00880)
  UDP-GlcNAc biosynthesis, eukaryotes, Fru-6P => UDP-GlcNAc (M00892)
  beta-Oxidation, peroxisome, tri/dihydroxycholestanoyl-CoA => choloyl/chenodeoxycholoyl-CoA (M00862)
  Pyrimidine deoxyribonucleotide biosynthesis, UDP => dTTP (M00938)
  Proline degradation, proline => glutamate (M00970)
  Proline metabolism (M00972)
  Betaine metabolism, animals, betaine => glycine (M00974)
  Adenine ribonucleotide degradation, AMP => Urate (M00958)
  GDP-L-Fuc biosynthesis, GDP-Man => GDP-L-Fuc (M01016)
  GPI-anchor remodeling (M00983)
  UDP-GlcNAc biosynthesis, GlcNAc => UDP-GlcNAc (M01003)
  GDP-Man biosynthesis, Man => GDP-Man (M01015)
  GDP-L-Fuc biosynthesis, L-Fuc => GDP-L-Fuc (M01001)
  GDP-Man biosynthesis, Fru-6P => GDP-Man (M01000)
  C19-Steroid hormone biosynthesis, pregnenolone => testosterone => dihydrotestosterone (M00976)
